Flagellar assembly - Paenibacillus sp. E222
KEGG pathway pezz02040
Organism: Paenibacillus sp. E222 (Prokaryotes > Bacteria > Bacilli > Paenibacillus)
Genes are placed on KEGG's reference pathway by orthology. The organism may not use every step.
Class: Cellular Processes > Cell motility

[Genes]
  fliE (HW560_26985): (GenBank) flagellar hook-basal body complex protein FliE [K02408]
  fliF (HW560_26980): (GenBank) flagellar M-ring protein FliF [K02409]
  fliG (HW560_26975): (GenBank) flagellar motor switch protein FliG [K02410]
  HW560_26970: flagellar assembly protein FliH [K02411]
  fliI (HW560_26965): (GenBank) flagellar protein export ATPase FliI [K02412; EC 7.4.2.8]
  fliJ (HW560_26960): (GenBank) flagellar export protein FliJ [K02413]
  HW560_26950: flagellar hook-length control protein FliK [K02414]
  HW560_26925: flagellar basal body-associated FliL family protein [K02415]
  fliM (HW560_26920): (GenBank) flagellar motor switch protein FliM [K02416]
  fliY (HW560_26915): (GenBank) flagellar motor switch phosphatase FliY [K02417]
  HW560_26905: flagellar biosynthetic protein FliO [K02418]
  fliP (HW560_26900): (GenBank) flagellar type III secretion system pore protein FliP [K02419]
  fliQ (HW560_26895): (GenBank) flagellar biosynthesis protein FliQ [K02420]
  fliR (HW560_26890): (GenBank) flagellar type III secretion system protein FliR [K02421]
  flhA (HW560_26880): (GenBank) flagellar biosynthesis protein FlhA [K02400]
  flhB (HW560_26885): (GenBank) flagellar biosynthesis protein FlhB [K02401]
  flgB (HW560_26995): (GenBank) flagellar basal body rod protein FlgB [K02387]
  flgB (HW560_30905): (GenBank) flagellar basal body rod protein FlgB [K02387]
  flgC (HW560_26990): (GenBank) flagellar basal body rod protein FlgC [K02388]
  flgD (HW560_26945): (GenBank) flagellar hook assembly protein FlgD [K02389]
  HW560_26935: flagellar hook-basal body complex protein [K02390]
  HW560_08580: flagellar hook-basal body protein [K02391]
  HW560_08585: flagellar hook-basal body protein [K02392]
  flgK (HW560_08715): (GenBank) flagellar hook-associated protein FlgK [K02396]
  flgL (HW560_08720): (GenBank) flagellar hook-associated protein FlgL [K02397]
  HW560_01725: hypothetical protein [K02406]
  HW560_08735: flagellin [K02406]
  fliD (HW560_08745): (GenBank) flagellar filament capping protein FliD [K02407]
  fliS (HW560_08750): (GenBank) flagellar export chaperone FliS [K02422]
  motA (HW560_04885): (GenBank) flagellar motor stator protein MotA [K02556]
  HW560_08995: flagellar motor protein [K02556]
  motB (HW560_04890): (GenBank) flagellar motor protein MotB [K02557]
  HW560_08990: OmpA family protein [K02557]
  flgM (HW560_08705): (GenBank) flagellar biosynthesis anti-sigma factor FlgM [K02398]
  HW560_10050: transporter substrate-binding domain-containing protein [K02424]
  rpoD (HW560_15055): (GenBank) RNA polymerase sigma factor RpoD [K03086]
  rpoN (HW560_32550): (GenBank) RNA polymerase factor sigma-54 [K03092]
  HW560_26835: FliA/WhiG family RNA polymerase sigma factor [K02405]
